Cardiolipin Biosynthesis CL(12:0/i-17:0/19:0/20:0) (PW270607)

Organism: Mus musculus
Category: Metabolic
Propagated by homology from PW196112

Description:
Cardiolipin (CL) is an important component of the inner mitochondrial membrane where it constitutes about 20% of the total lipid composition. It is essential for the optimal function of numerous enzymes that are involved in mitochondrial energy metabolism (Wikipedia). Cardiolipin biosynthesis occurs mainly in the mitochondria, but there also exists an alternative synthesis route for CDP-diacylglycerol that takes place in the endoplasmic reticulum. This second route may supplement this pathway. All membrane-localized enzymes are coloured dark green in the image. First, dihydroxyacetone phosphate (or glycerone phosphate) from glycolysis is used by the cytosolic enzyme glycerol-3-phosphate dehydrogenase [NAD(+)] to synthesize sn-glycerol 3-phosphate. Second, the mitochondrial outer membrane enzyme glycerol-3-phosphate acyltransferase esterifies an acyl-group to the sn-1 position of sn-glycerol 3-phosphate to form 1-acyl-sn-glycerol 3-phosphate (lysophosphatidic acid or LPA). Third, the enzyme 1-acyl-sn-glycerol-3-phosphate acyltransferase converts LPA into phosphatidic acid (PA or 1,2-diacyl-sn-glycerol 3-phosphate) by esterifying an acyl-group to the sn-2 position of the glycerol backbone. PA is then transferred to the inner mitochondrial membrane to continue cardiolipin synthesis. Fourth, magnesium-dependent phosphatidate cytidylyltransferase catalyzes the conversion of PA into CDP-diacylglycerol. Fifth, CDP-diacylglycerol--glycerol-3-phosphate 3-phosphatidyltransferase synthesizes phosphatidylglycerophosphate (PGP). Sixth, phosphatidylglycerophosphatase and protein-tyrosine phosphatase dephosphorylates PGP to form phosphatidylglycerol (PG). Last, cardiolipin synthase catalyzes the synthesis of cardiolipin by transferring a phosphatidyl group from a second CDP-diacylglycerol to PG. It requires a divalent metal cation cofactor.